filtered-Reactions.tbl (DriesClose/Validation-PaRMMoSaHN): tetrapyrrole biosynthesis II (from glycine)
Organism: an organism or community that the file does not name
3 reactions and 3 genes.

1. 5-aminolevulinate hydro-lyase (adding 5-aminolevulinate and cyclizing; porphobilinogen-forming), EC 4.2.1.24
   2 5-Aminolevulinate → 2 H2O + H+ + Porphobilinogen  (cytosol)
   Genes: HFBJIN_07190

2. porphobilinogen:(4-[2-carboxyethyl]-3-[carboxymethyl]pyrrol-2-yl)methyltransferase (hydrolysing), EC 2.5.1.61, 4.3.1.8
   H2O + 4 Porphobilinogen → 4 NH3 + Hydroxymethylbilane  (cytosol)
   Genes: HFBJIN_07180

3. Hydroxymethylbilane hydro-lyase(cyclizing), EC 4.2.1.75
   Hydroxymethylbilane ⇌ H2O + UroporphyrinogenIII  (cytosol)
   Genes: HFBJIN_07185